# Penicillin and cephalosporin biosynthesis - Burkholderia pseudomallei 668
KEGG pathway bpd00311
Organism: Burkholderia pseudomallei 668 (Prokaryotes > Bacteria > Betaproteobacteria > Burkholderia)
Genes are placed on KEGG's reference pathway by orthology. The organism may not use every step.
Class: Metabolism > Biosynthesis of other secondary metabolites

Reactions:
* Isopenicillin N <=> Penicillin N (R04147, EC 5.1.1.17). Catalysed by isopenicillin-N epimerase: BURPS668_A1215.
* Penicillin => 6-Aminopenicillanate. Penicillin + H2O <=> Carboxylate + 6-Aminopenicillanate (R02170, EC 3.5.1.11). Catalysed by penicillin G amidase: BURPS668_0780, BURPS668_2114, BURPS668_A0371, BURPS668_2008.
* Penicillin => Penicilloic acid. Penicillin + H2O <=> Penicilloic acid (R06363, EC 3.5.2.6). Catalysed by beta-lactamase class A: blaA (BURPS668_A1381).
